C_beijerinckii_13821 (DriesClose/Validation-PaRMMoSaHN): chitin degradation to ethanol
Organism: an organism or community that the file does not name
5 reactions and 3 genes.

reaction | equation | compartment | EC | gene rule | PMID
rxn00159_c0: (S)-malate:NAD+ oxidoreductase (decarboxylating) | NAD + L-Malate => CO2 + Pyruvate + NADH | cytosol | 1.1.1.38 | EGBHEG_11270 or EGBHEG_11775 | -
rxn00162_c0: oxaloacetate carboxy-lyase (pyruvate-forming) | H+ + Oxaloacetate => CO2 + Pyruvate | cytosol | 1.1.1.40 | EGBHEG_06090 or EGBHEG_11270 or EGBHEG_11775 | -
rxn00175_c0: Acetate:CoA ligase (AMP-forming) | ATP + CoA + Acetate => PPi + H+ + AMP + Acetyl-CoA | cytosol | 6.2.1.1 | - | -
rxn00226_c0: ATP:acetate adenylyltransferase | ATP + Acetate => PPi + Acetyl adenylate | cytosol | 6.2.1.1 | - | -
rxn00176_c0: acetyl adenylate:CoA acetyltransferase | CoA + Acetyl adenylate => H+ + AMP + Acetyl-CoA | cytosol | 6.2.1.1 | - | -